iYL1228 (SophiaSantos/DesignOptimizationMicrobialCommunities): Citric Acid Cycle
Organism: Klebsiella pneumoniae subsp. pneumoniae MGH 78578
13 reactions and 21 genes.

- Fumarate + H2O ⇌ L-Malate in the cytoplasm. fumarase (EC 4.2.1.2), encoded by KPN_01516 or KPN_01517.
- NAD+ + L-Malate ⇌ H+ + Oxaloacetate + NADH in the cytoplasm. malate dehydrogenase (EC 1.1.1.299, 1.1.1.37), encoded by KPN_03644.
- Oxaloacetate + H2O + Acetyl-CoA → Citrate + H+ + CoA in the cytoplasm. citrate synthase (EC 2.3.3.1, 2.3.3.16, 2.3.3.3), encoded by KPN_00727.
- Citrate ⇌ cis-Aconitate + H2O in the cytoplasm. aconitase (half-reaction A, Citrate hydro-lyase) (EC 4.2.1.3), encoded by KPN_00124 or KPN_01272.
- cis-Aconitate + H2O ⇌ Isocitrate in the cytoplasm. aconitase (half-reaction B, Isocitrate hydro-lyase) (EC 4.2.1.3), encoded by KPN_00124 or KPN_01272.
- Isocitrate + NADP+ ⇌ NADPH + 2-Oxoglutarate + CO2 in the cytoplasm. isocitrate dehydrogenase (NADP) (EC 1.1.1.42), encoded by KPN_01144.
- CoA + NAD+ + 2-Oxoglutarate → NADH + Succinyl-CoA + CO2 in the cytoplasm. 2-Oxogluterate dehydrogenase (EC 1.2.1.52, 1.2.4.2, 1.8.1.4), encoded by KPN_00120 and KPN_00732 and KPN_00733.
- CoA + ATP + Succinate ⇌ Succinyl-CoA + Phosphate + ADP in the cytoplasm. succinyl-CoA synthetase (ADP-forming) (EC 6.2.1.5), encoded by KPN_00734 and KPN_00735.
- Citrate → Oxaloacetate + Acetate in the cytoplasm. Citrate lyase (EC 4.1.3.6), encoded by KPN_00035 and KPN_00036 and KPN_00037 and KPN_00056.
- L-Malate + Ubiquinone-8 → Oxaloacetate + Ubiquinol-8 in the cytoplasm. Malate dehydrogenase (ubiquinone 8 as acceptor), encoded by KPN_02629.
- Menaquinone 8 + L-Malate → Menaquinol 8 + Oxaloacetate in the cytoplasm. Malate dehydrogenase (menaquinone 8 as acceptor), encoded by KPN_02629.
- Fumarate + Menaquinol 8 → Menaquinone 8 + Succinate in the cytoplasm. fumarate reductase, encoded by KPN_04550 and KPN_04551 and KPN_04552 and KPN_04553.
- Fumarate + 2-Demethylmenaquinol 8 → 2-Demethylmenaquinone 8 + Succinate in the cytoplasm. fumarate reductase (EC 1.3.99.1), encoded by KPN_04550 and KPN_04551 and KPN_04552 and KPN_04553.

Genes: KPN_00734, KPN_00735, KPN_00727, KPN_01516, KPN_01517, KPN_03644, KPN_02629, KPN_00124, KPN_01272, KPN_00120, KPN_00732, KPN_00733, KPN_01144, KPN_04550, KPN_04551, KPN_04552, KPN_04553, KPN_00035, KPN_00036, KPN_00037, KPN_00056